Pyruvate metabolism in Mycobacterium abscessus 47J26
Subsystem of AGORA2 Mycobacterium abscessus 47J26, a genome-scale metabolic model of Mycobacterium abscessus 47J26, version 2.01. It holds 11 reactions and 26 genes.
Reactions are grouped by the subsystem they have in other AGORA2 strains.

1. aldehyde dehydrogenase (aminoacetaldehyde, nad[c]) (AACGLYDH), EC 1.2.1.3
   Aminoacetaldehyde + H2O + NAD+ <-> Glycine + 2 H+ + NADH  (cytoplasm)
   Genes: MAB47J26_RS14395 or MAB47J26_RS05410 or MAB47J26_RS03900 or MAB47J26_RS08445 or MAB47J26_RS02470 or MAB47J26_RS18530 or MAB47J26_RS17975 or MAB47J26_RS04385 or MAB47J26_RS04675
   MetaNetX MNXR27865

2. 2-Oxogluterate synthase (AKGS), EC 1.2.4.2, 1.8.1.4, 2.3.1.61
   CO2 + NADH + Succinyl-CoA -> 2-Oxoglutarate + CoA + NAD+  (cytoplasm)
   Genes: MAB47J26_RS13600 or MAB47J26_RS13600
   MetaNetX MNXR595

3. alcohol dehydrogenase (glycerol) (ALCD19), EC 1.1.1.1
   D-Glyceraldehyde + H+ + NADH <-> Glycerol + NAD+  (cytoplasm)
   Genes: MAB47J26_RS10680 or MAB47J26_RS16825 or MAB47J26_RS21160 or MAB47J26_RS03470 or MAB47J26_RS05460 or MAB47J26_RS10895 or MAB47J26_RS04610
   MetaNetX MNXR68334

4. Dihydroxyacetone phosphotransferase (DHAPT), EC 2.7.1.121
   glycerone + Phosphoenolpyruvate -> Dihydroxyacetone phosphate + Pyruvate  (cytoplasm)
   Genes: MAB47J26_RS07030
   MetaNetX MNXR1539

5. pyruvate oxidase (POX), EC 1.2.2.2
   H2O + Pyruvate + Ubiquinone-8 -> Acetate + CO2 + Ubiquinol-8  (cytoplasm)
   Genes: MAB47J26_RS07330
   MetaNetX MNXR55841

6. acetate kinase (ACKr), EC 2.7.2.1
   Acetate + ATP <-> Acetyl phosphate + ADP  (cytoplasm)
   Genes: MAB47J26_RS07995
   MetaNetX MNXR390

7. acylphosphatase (2) (ACYP_2), EC 3.6.1.7
   Acetyl phosphate + H2O -> Acetate + H+ + phosphate  (cytoplasm)
   Genes: MAB47J26_RS24270
   MetaNetX MNXR461

8. phosphotransacetylase (PTAr), EC 2.3.1.8
   Acetyl-CoA + phosphate <-> Acetyl phosphate + CoA  (cytoplasm)
   Genes: MAB47J26_RS07990
   MetaNetX MNXR4502

9. Lactaldehyde Dehydrogenase (LCADi), EC 1.2.1.22
   H2O + (S)-lactaldehyde + NAD+ -> 2 H+ + L-lactate + NADH  (cytoplasm)
   Genes: MAB47J26_RS22310
   Rhea 14280; KEGG R01446; MetaNetX MNXR101018

10. Hydroxyacylglutathione Hydrolase (GLYOX), EC 3.1.2.6
   H2O + (R)-S-lactoylglutathionate(1-) -> Reduced glutathione + H+ + D-lactate  (cytoplasm)
   Genes: MAB47J26_RS08240 or MAB47J26_RS18370
   Rhea 25248; KEGG R01736; MetaNetX MNXR100353

11. Lactoylglutathione Lyase (LGTHL), EC 4.4.1.5
   Reduced glutathione + methylglyoxal -> (R)-S-lactoylglutathionate(1-)  (cytoplasm)
   Genes: MAB47J26_RS16895
   Rhea 19072; KEGG R02530; MetaNetX MNXR100355